A KEGG organism pathway
Organism: Nitrosopumilus oxyclinae (Prokaryotes > Archaea > Nitrososphaerota > Nitrosopumilus)
The steps and any description are KEGG's general ones. This genome's genes are matched to them by orthology.

Reaction sequence 1:
Step 1: 5-Amino-6-(1-D-ribitylamino)uracil <=> 5-Amino-5-(4-hydroxybenzyl)-6-(D-ribitylimino)-5,6-dihydrouracil. 5-Amino-6-(1-D-ribitylamino)uracil + L-Tyrosine + S-Adenosyl-L-methionine <=> 5-Amino-5-(4-hydroxybenzyl)-6-(D-ribitylimino)-5,6-dihydrouracil + Iminoglycine + L-Methionine + 5'-Deoxyadenosine (R12161, EC 2.5.1.147). Catalysed by 5-amino-6-(D-ribitylamino)uracil---L-tyrosine 4-hydroxyphenyl transferase: cofH (C5F49_05910).
Step 2: 5-Amino-5-(4-hydroxybenzyl)-6-(D-ribitylimino)-5,6-dihydrouracil <=> 7,8-Didemethyl-8-hydroxy-5-deazariboflavin. 5-Amino-5-(4-hydroxybenzyl)-6-(D-ribitylimino)-5,6-dihydrouracil + S-Adenosyl-L-methionine <=> 7,8-Didemethyl-8-hydroxy-5-deazariboflavin + Ammonia + L-Methionine + 5'-Deoxyadenosine (R12162, EC 4.3.1.32). Catalysed by 7,8-didemethyl-8-hydroxy-5-deazariboflavin synthase: C5F49_05905.
Step 3: New starting compound: (2S)-2-Phospholactate <=> (2S)-Lactyl-2-diphospho-5'-guanosine. (2S)-2-Phospholactate + GTP <=> (2S)-Lactyl-2-diphospho-5'-guanosine + Diphosphate (R09397, EC 2.7.7.68). Catalysed by 2-phospho-L-lactate/phosphoenolpyruvate guanylyltransferase: cofC (C5F49_05790).
Step 4: (2S)-Lactyl-2-diphospho-5'-guanosine + 7,8-Didemethyl-8-hydroxy-5-deazariboflavin <=> Coenzyme F420-0. 7,8-Didemethyl-8-hydroxy-5-deazariboflavin + (2S)-Lactyl-2-diphospho-5'-guanosine <=> Coenzyme F420-0 + GMP (R09398, EC 2.7.8.28). Catalysed by LPPG:FO 2-phospho-L-lactate transferase: C5F49_05785.
Step 5: Coenzyme F420-0 <=> Coenzyme F420-1. Coenzyme F420-0 + GTP + L-Glutamate <=> Coenzyme F420-1 + GDP + Orthophosphate (R09399, EC 6.3.2.31). Catalysed by coenzyme F420-0:L-glutamate ligase / coenzyme F420-1:gamma-L-glutamate ligase: cofE (C5F49_05620).
Step 6: Coenzyme F420-1 <=> Coenzyme F420. Coenzyme F420-1 + GTP + L-Glutamate <=> Coenzyme F420 + GDP + Orthophosphate (R09400, EC 6.3.2.34). Catalysed by coenzyme F420-0:L-glutamate ligase / coenzyme F420-1:gamma-L-glutamate ligase: cofE.

Reaction sequence 2:
Step 1: Sulfate <=> Adenylyl sulfate. ATP + Sulfate <=> Diphosphate + Adenylyl sulfate (R00529, EC 2.7.7.4). Catalysed by sulfate adenylyltransferase: sat (C5F49_00250).
Step 2: Adenylyl sulfate <=> 3'-Phosphoadenylyl sulfate. ATP + Adenylyl sulfate <=> ADP + 3'-Phosphoadenylyl sulfate (R00509, EC 2.7.1.25). Catalysed by adenylylsulfate kinase: cysC (C5F49_00115).
Step 3: 3'-Phosphoadenylyl sulfate <=> Sulfite. Thioredoxin + 3'-Phosphoadenylyl sulfate <=> Thioredoxin disulfide + Sulfite + Adenosine 3',5'-bisphosphate (R02021, EC 1.8.4.8). Catalysed by phosphoadenosine phosphosulfate reductase: C5F49_00245.
Step 4: Sulfite <=> Hydrogen sulfide. Hydrogen sulfide + 6 Oxidized ferredoxin + 3 H2O <=> Sulfite + 6 Reduced ferredoxin + 6 H+ (R00859, EC 1.8.7.1). Catalysed by sulfite reductase (ferredoxin): C5F49_05580.

Reaction sequence 3 (genes listed for only part of it):
Step 1: CO2 + D-Ribulose 1,5-bisphosphate <=> 3-Phospho-D-glycerate. Reaction R00024. No gene is listed for this step.
Step 2: 3-Phospho-D-glycerate <=> 3-Phospho-D-glyceroyl phosphate. ATP + 3-Phospho-D-glycerate <=> ADP + 3-Phospho-D-glyceroyl phosphate (R01512, EC 2.7.2.3). Catalysed by phosphoglycerate kinase: pgk (C5F49_02690).
Step 3: 3-Phospho-D-glyceroyl phosphate <=> D-Glyceraldehyde 3-phosphate. D-Glyceraldehyde 3-phosphate + Orthophosphate + NAD+ <=> 3-Phospho-D-glyceroyl phosphate + NADH + H+ (R01061, EC 1.2.1.59). Catalysed by glyceraldehyde-3-phosphate dehydrogenase (NAD(P)+) (phosphorylating): C5F49_04620. Alternatively: D-Glyceraldehyde 3-phosphate + Orthophosphate + NADP+ <=> 3-Phospho-D-glyceroyl phosphate + NADPH + H+ (R01063, EC 1.2.1.59). Catalysed by glyceraldehyde-3-phosphate dehydrogenase (NAD(P)+) (phosphorylating): C5F49_04620.
Step 4: D-Glyceraldehyde 3-phosphate <=> Glycerone phosphate (R01015, EC 5.3.1.1). Catalysed by triosephosphate isomerase (TIM): tpiA (C5F49_03790).
Step 5: D-Glyceraldehyde 3-phosphate + Glycerone phosphate <=> D-Fructose 1,6-bisphosphate. D-Fructose 1,6-bisphosphate <=> Glycerone phosphate + D-Glyceraldehyde 3-phosphate (R01068, EC 4.1.2.13). Catalysed by fructose 1,6-bisphosphate aldolase/phosphatase: C5F49_03425; fructose-bisphosphate aldolase / 2-amino-3,7-dideoxy-D-threo-hept-6-ulosonate synthase: C5F49_03025.
Step 6: D-Fructose 1,6-bisphosphate <=> D-Fructose 6-phosphate. D-Fructose 1,6-bisphosphate + H2O <=> D-Fructose 6-phosphate + Orthophosphate (R00762, EC 3.1.3.11). Catalysed by fructose 1,6-bisphosphate aldolase/phosphatase: C5F49_03425.
Step 7: D-Fructose 6-phosphate + D-Glyceraldehyde 3-phosphate <=> D-Erythrose 4-phosphate + D-Xylulose 5-phosphate (R01067, EC 2.2.1.1). Catalysed by transketolase: C5F49_01600, C5F49_01605.
Step 8: D-Erythrose 4-phosphate + Glycerone phosphate <=> Sedoheptulose 1,7-bisphosphate. Reaction R01829. No gene is listed for this step.
Step 9: From the product of step 7: D-Erythrose 4-phosphate + D-Fructose 6-phosphate <=> Sedoheptulose 7-phosphate + D-Glyceraldehyde 3-phosphate. Sedoheptulose 7-phosphate + D-Glyceraldehyde 3-phosphate <=> D-Erythrose 4-phosphate + D-Fructose 6-phosphate (R08575, EC 2.2.1.2). Catalysed by transaldolase: fsa (C5F49_01610).
Step 10: From the product of step 8: Sedoheptulose 1,7-bisphosphate <=> Sedoheptulose 7-phosphate. Reaction R01845. No gene is listed for this step.
Step 11: Sedoheptulose 7-phosphate + D-Glyceraldehyde 3-phosphate <=> D-Ribose 5-phosphate + D-Xylulose 5-phosphate (R01641, EC 2.2.1.1). Catalysed by transketolase: C5F49_01600, C5F49_01605.
Step 12: D-Ribose 5-phosphate <=> D-Ribulose 5-phosphate (R01056, EC 5.3.1.6). Catalysed by ribose 5-phosphate isomerase A: C5F49_01060.
Step 13: From the product of step 11: D-Xylulose 5-phosphate <=> D-Ribulose 5-phosphate. Reaction R01529. No gene is listed for this step.
Step 14: D-Ribulose 5-phosphate <=> D-Ribulose 1,5-bisphosphate. Reaction R01523. No gene is listed for this step.

Reaction sequence 4 (genes listed for only part of it):
Step 1: Acetyl-CoA <=> Pyruvate. 2 Reduced ferredoxin + Acetyl-CoA + CO2 + 2 H+ <=> 2 Oxidized ferredoxin + Pyruvate + CoA (R01196, EC 1.2.7.11). Catalysed by 2-oxoglutarate/2-oxoacid ferredoxin oxidoreductase subunit alpha: C5F49_02180; 2-oxoglutarate/2-oxoacid ferredoxin oxidoreductase subunit beta: C5F49_02185.
Step 2: Pyruvate <=> Phosphoenolpyruvate. ATP + Pyruvate + Orthophosphate <=> AMP + Phosphoenolpyruvate + Diphosphate (R00206, EC 2.7.9.1). Catalysed by pyruvate, orthophosphate dikinase: C5F49_03785.
Step 3: Phosphoenolpyruvate <=> Oxaloacetate. Reaction R00345. No gene is listed for this step.
Step 4: Oxaloacetate <=> (S)-Malate. (S)-Malate + NAD+ <=> Oxaloacetate + NADH + H+ (R00342, EC 1.1.1.37). Catalysed by malate dehydrogenase: C5F49_01790.
Step 5: (S)-Malate <=> Fumarate. Reaction R01082. No gene is listed for this step.
Step 6: Fumarate <=> Succinate. Quinone + Succinate <=> Hydroquinone + Fumarate (R02164, EC 1.3.5.1). Catalysed by succinate dehydrogenase flavoprotein subunit: C5F49_01370; succinate dehydrogenase iron-sulfur subunit: C5F49_01385; succinate dehydrogenase cytochrome b subunit: C5F49_01375; succinate dehydrogenase membrane anchor subunit: C5F49_01380.
Step 7: Succinate <=> Succinyl-CoA. ATP + Succinate + CoA <=> ADP + Orthophosphate + Succinyl-CoA (R00405, EC 6.2.1.5). Catalysed by succinyl-CoA synthetase alpha subunit: C5F49_06375; succinyl-CoA synthetase beta subunit: C5F49_06370.
Step 8: Succinyl-CoA <=> 2-Oxoglutarate. 2 Reduced ferredoxin + Succinyl-CoA + CO2 + 2 H+ <=> 2 Oxidized ferredoxin + 2-Oxoglutarate + CoA (R01197, EC 1.2.7.11, 1.2.7.3). Catalysed by 2-oxoglutarate/2-oxoacid ferredoxin oxidoreductase subunit alpha: C5F49_02180; 2-oxoglutarate/2-oxoacid ferredoxin oxidoreductase subunit beta: C5F49_02185.
Step 9: 2-Oxoglutarate <=> Isocitrate. Reaction R00267. No gene is listed for this step.
Step 10: Isocitrate <=> cis-Aconitate. Isocitrate <=> cis-Aconitate + H2O (R01900, EC 4.2.1.3). Catalysed by aconitate hydratase A / 2-methylisocitrate dehydratase: C5F49_07630.
Step 11: cis-Aconitate <=> Citrate. Citrate <=> cis-Aconitate + H2O (R01325, EC 4.2.1.3). Catalysed by aconitate hydratase A / 2-methylisocitrate dehydratase: C5F49_07630.
Step 12: Citrate <=> (3S)-Citryl-CoA. Reaction R01322. No gene is listed for this step.
Step 13: (3S)-Citryl-CoA <=> Oxaloacetate + Acetyl-CoA. Reaction R00354. No gene is listed for this step.

Reaction sequence 5 (genes listed for only part of it):
Step 1: beta-D-Glucose 6-phosphate <=> D-Glucono-1,5-lactone 6-phosphate. Reaction R02736 or R10907. No gene is listed for this step.
Step 2: D-Glucono-1,5-lactone 6-phosphate <=> 6-Phospho-D-gluconate. Reaction R02035. No gene is listed for this step.
Step 3: 6-Phospho-D-gluconate <=> D-Ribulose 5-phosphate. Reaction R01528 or R10221. No gene is listed for this step.
Step 4: D-Ribulose 5-phosphate <=> D-Xylulose 5-phosphate. Reaction R01529. No gene is listed for this step.
Step 5: From the product of step 3: D-Ribulose 5-phosphate <=> D-Ribose 5-phosphate. Reaction R01056 (C5F49_01060), as in step 12 of reaction sequence 3.
Step 6: D-Ribose 5-phosphate + D-Xylulose 5-phosphate <=> Sedoheptulose 7-phosphate + D-Glyceraldehyde 3-phosphate. Reaction R01641 (C5F49_01600, C5F49_01605), as in step 11 of reaction sequence 3.
Step 7: Sedoheptulose 7-phosphate + D-Glyceraldehyde 3-phosphate <=> D-Erythrose 4-phosphate + D-Fructose 6-phosphate. Reaction R08575 (fsa), as in step 9 of reaction sequence 3.
Step 8: D-Erythrose 4-phosphate + D-Xylulose 5-phosphate <=> D-Fructose 6-phosphate + D-Glyceraldehyde 3-phosphate. Reaction R01067 (C5F49_01600, C5F49_01605), as in step 7 of reaction sequence 3.
Step 9: D-Fructose 6-phosphate <=> alpha-D-Glucose 6-phosphate. alpha-D-Glucose 6-phosphate <=> D-Fructose 6-phosphate (R13199, EC 5.3.1.9). Catalysed by glucose/mannose-6-phosphate isomerase: C5F49_00790.
Step 10: alpha-D-Glucose 6-phosphate <=> beta-D-Glucose 6-phosphate (R02739, EC 5.3.1.9). Catalysed by glucose/mannose-6-phosphate isomerase: C5F49_00790.

Further reactions:
* Acetyl-CoA <=> Malonyl-CoA. ATP + Acetyl-CoA + HCO3- <=> ADP + Orthophosphate + Malonyl-CoA (R00742, EC 6.4.1.2). Catalysed by acetyl-CoA/propionyl-CoA carboxylase: C5F49_01455; acetyl-CoA/propionyl-CoA carboxylase: C5F49_01450; biotin carboxyl carrier protein: C5F49_01460.
* 3-Oxopropanoate <=> 3-Hydroxypropanoate. 3-Hydroxypropanoate + NADP+ <=> 3-Oxopropanoate + NADPH + H+ (R09289, EC 1.1.1.-). Catalysed by malonic semialdehyde reductase: C5F49_06305.
* 3-Hydroxypropionyl-CoA <=> Propenoyl-CoA. 3-Hydroxypropionyl-CoA <=> Propenoyl-CoA + H2O (R03045, EC 4.2.1.116). Catalysed by 3-hydroxypropionyl-coenzyme A dehydratase: C5F49_07025.
* Propanoyl-CoA <=> (S)-Methylmalonyl-CoA. ATP + Propanoyl-CoA + HCO3- <=> ADP + Orthophosphate + (S)-Methylmalonyl-CoA (R01859, EC 6.4.1.3). Catalysed by acetyl-CoA/propionyl-CoA carboxylase: C5F49_01455; acetyl-CoA/propionyl-CoA carboxylase: C5F49_01450; biotin carboxyl carrier protein: C5F49_01460.
* (S)-Methylmalonyl-CoA <=> (R)-Methylmalonyl-CoA. (R)-Methylmalonyl-CoA <=> (S)-Methylmalonyl-CoA (R02765, EC 5.1.99.1). Catalysed by methylmalonyl-CoA/ethylmalonyl-CoA epimerase: mce (C5F49_03770).
* (R)-Methylmalonyl-CoA <=> Succinyl-CoA (R00833, EC 5.4.99.2). Catalysed by methylmalonyl-CoA mutase, N-terminal domain: C5F49_03760; methylmalonyl-CoA mutase, C-terminal domain: C5F49_03720.
* 4-Hydroxybutyryl-CoA <=> Crotonoyl-CoA. 4-Hydroxybutyryl-CoA <=> Crotonoyl-CoA + H2O (R10782, EC 4.2.1.120). Catalysed by 4-hydroxybutyryl-CoA dehydratase / vinylacetyl-CoA-Delta-isomerase: C5F49_01000.
* Crotonoyl-CoA <=> (S)-3-Hydroxybutanoyl-CoA. (S)-3-Hydroxybutanoyl-CoA <=> Crotonoyl-CoA + H2O (R03026, EC 4.2.1.17). Catalysed by enoyl-CoA hydratase / 3-hydroxyacyl-CoA dehydrogenase: C5F49_03460.
* (S)-3-Hydroxybutanoyl-CoA <=> Acetoacetyl-CoA. (S)-3-Hydroxybutanoyl-CoA + NAD+ <=> Acetoacetyl-CoA + NADH + H+ (R01975, EC 1.1.1.35). Catalysed by enoyl-CoA hydratase / 3-hydroxyacyl-CoA dehydrogenase: C5F49_03460.
* Acetoacetyl-CoA <=> Acetyl-CoA. 2 Acetyl-CoA <=> CoA + Acetoacetyl-CoA (R00238, EC 2.3.1.9). Catalysed by acetyl-CoA C-acetyltransferase: C5F49_04570, C5F49_08435.
* 2-Hydroxymuconate <=> gamma-Oxalocrotonate (R03966, EC 5.3.2.6). Catalysed by 4-oxalocrotonate tautomerase: C5F49_08450.
* 2-Hydroxy-5-methyl-cis,cis-muconate <=> 2-Oxo-5-methyl-cis-muconate (R05389, EC 5.3.2.6). Catalysed by 4-oxalocrotonate tautomerase: C5F49_08450.
* (2S)-Ethylmalonyl-CoA <=> (2R)-Ethylmalonyl-CoA (R09979, EC 5.1.99.1). Catalysed by methylmalonyl-CoA/ethylmalonyl-CoA epimerase: mce.
* Oxaloacetate + Acetyl-CoA <=> Citrate. Citrate + CoA <=> Acetyl-CoA + H2O + Oxaloacetate (R00351, EC 2.3.3.5). Catalysed by 2-methylcitrate synthase: C5F49_06240.
* 5-Oxopentanoate <=> Glutarate. 5-Oxopentanoate + NAD+ + H2O <=> Glutarate + NADH + H+ (R02401, EC 1.2.1.20). Catalysed by succinate-semialdehyde dehydrogenase / glutarate-semialdehyde dehydrogenase: C5F49_08315.
* (S)-2-Hydroxyglutarate <=> 2-Oxoglutarate. (S)-2-Hydroxyglutarate + Quinone <=> 2-Oxoglutarate + Hydroquinone (R12217, EC 1.1.5.13). Catalysed by (S)-2-hydroxyglutarate dehydrogenase: C5F49_02155.
* Glycine <=> L-Serine. 5,10-Methylenetetrahydrofolate + Glycine + H2O <=> Tetrahydrofolate + L-Serine (R00945, EC 2.1.2.1). Catalysed by glycine hydroxymethyltransferase: C5F49_09170.
* Hydroxypyruvate <=> D-Glycerate. D-Glycerate + NAD+ <=> Hydroxypyruvate + NADH + H+ (R01388, EC 1.1.1.26). Catalysed by glyoxylate reductase: C5F49_02170.
* D-Glycerate <=> 2-Phospho-D-glycerate. D-Glycerate + ATP <=> 2-Phospho-D-glycerate + ADP (R08572, EC 2.7.1.165). Catalysed by glycerate 2-kinase: C5F49_06310.
* 2-Phospho-D-glycerate <=> Phosphoenolpyruvate. 2-Phospho-D-glycerate <=> Phosphoenolpyruvate + H2O (R00658, EC 4.2.1.11). Catalysed by enolase 1/2/3: C5F49_01690.
* 2-Hydroxy-6-ketononatrienedioate <=> 2-Hydroxy-2,4-pentadienoate. 2-Hydroxy-6-ketononatrienedioate + H2O <=> 2-Hydroxy-2,4-pentadienoate + Fumarate (R06789, EC 3.7.1.14). Catalysed by 2-hydroxy-6-oxonona-2,4-dienedioate hydrolase: C5F49_03580.
* 5,10-Methylenetetrahydromethanopterin <=> 5-Methyl-5,6,7,8-tetrahydromethanopterin. 5,10-Methylenetetrahydromethanopterin + Reduced coenzyme F420 <=> 5-Methyl-5,6,7,8-tetrahydromethanopterin + Coenzyme F420 (R04464, EC 1.5.98.2). Catalysed by 5,10-methylenetetrahydromethanopterin reductase: C5F49_04565.
* 5-Methyl-5,6,7,8-tetrahydromethanopterin + Coenzyme M => 2-(Methylthio)ethanesulfonate. 5-Methyl-5,6,7,8-tetrahydromethanopterin + Coenzyme M + 2 Sodium cation(side 1) <=> 5,6,7,8-Tetrahydromethanopterin + 2-(Methylthio)ethanesulfonate + 2 Sodium cation(side 2) (R04347, EC 7.2.1.4). Catalysed by tetrahydromethanopterin S-methyltransferase subunit A: C5F49_08915.
* Acetate <=> Acetyl-CoA. ATP + Acetate + CoA <=> AMP + Diphosphate + Acetyl-CoA (R00235, EC 6.2.1.1). Catalysed by acetyl-CoA synthetase: C5F49_04345, acs (C5F49_05430).
* 10-Formyltetrahydrofolate <=> 5,10-Methenyltetrahydrofolate. 5,10-Methenyltetrahydrofolate + H2O <=> 10-Formyltetrahydrofolate + H+ (R01655, EC 3.5.4.9). Catalysed by methylenetetrahydrofolate dehydrogenase (NADP+) / methenyltetrahydrofolate cyclohydrolase: C5F49_06340.
* 5,10-Methenyltetrahydrofolate <=> 5,10-Methylenetetrahydrofolate. 5,10-Methylenetetrahydrofolate + NADP+ <=> 5,10-Methenyltetrahydrofolate + NADPH (R01220, EC 1.5.1.5). Catalysed by methylenetetrahydrofolate dehydrogenase (NADP+) / methenyltetrahydrofolate cyclohydrolase: C5F49_06340.
* (2R)-3-Sulfolactate <=> 3-Sulfopyruvate. (2R)-3-Sulfolactate + NAD+ <=> 3-Sulfopyruvate + NADH + H+ (R07136, EC 1.1.1.37). Catalysed by malate dehydrogenase: C5F49_01790.
* L-Aspartate <=> 4-Phospho-L-aspartate. ATP + L-Aspartate <=> ADP + 4-Phospho-L-aspartate (R00480, EC 2.7.2.4). Catalysed by aspartate kinase: C5F49_00940, C5F49_08955.
* 4-Phospho-L-aspartate <=> L-Aspartate 4-semialdehyde. L-Aspartate 4-semialdehyde + Orthophosphate + NADP+ <=> 4-Phospho-L-aspartate + NADPH + H+ (R02291, EC 1.2.1.11). Catalysed by aspartate-semialdehyde dehydrogenase: asd (C5F49_08200).
* Oxaloacetate <=> Phosphoenolpyruvate. ATP + Oxaloacetate <=> ADP + Phosphoenolpyruvate + CO2 (R00341, EC 4.1.1.49). Catalysed by phosphoenolpyruvate carboxykinase (ATP): pckA (C5F49_02065).
* Ammonia <=> Hydroxylamine. Ammonia + Oxygen + Ubiquinol <=> Hydroxylamine + H2O + Ubiquinone (R00148, EC 1.14.99.39). Catalysed by methane/ammonia monooxygenase subunit B: C5F49_07770; methane/ammonia monooxygenase subunit C: C5F49_07765; ammonia monooxygenase subunit A: C5F49_07755.
* Nitrite <=> Nitric oxide. Nitric oxide + H2O + Ferricytochrome c <=> Nitrite + Ferrocytochrome c + H+ (R00783, EC 1.7.2.1). Catalysed by nitrite reductase (NO-forming): C5F49_06870.
* Nitrite <=> Nitric oxide. Nitric oxide + H2O + Oxidized azurin <=> Nitrite + Reduced azurin + H+ (R00785, EC 1.7.2.1). Catalysed by nitrite reductase (NO-forming): C5F49_06870.
* Methane <=> Methanol. Methane + Hydroquinone + Oxygen <=> Methanol + Quinone + H2O (R09518, EC 1.14.18.3). Catalysed by methane/ammonia monooxygenase subunit B: C5F49_07770; methane/ammonia monooxygenase subunit C: C5F49_07765.
* (Z)-But-2-ene-1,2,3-tricarboxylate <=> (2S,3R)-3-Hydroxybutane-1,2,3-tricarboxylate. (2S,3R)-3-Hydroxybutane-1,2,3-tricarboxylate <=> (Z)-But-2-ene-1,2,3-tricarboxylate + H2O (R04425, EC 4.2.1.99). Catalysed by aconitate hydratase A / 2-methylisocitrate dehydratase: C5F49_07630.
* Glycolate <=> Glyoxylate. Glycolate + Oxygen <=> Glyoxylate + Hydrogen peroxide (R00475, EC 1.1.3.15). Catalysed by glycolate dehydrogenase FAD-linked subunit: C5F49_05260.
* Glycolate <=> Glyoxylate. Glycolate + Acceptor <=> Glyoxylate + Reduced acceptor (R00476, EC 1.1.99.14). Catalysed by glycolate dehydrogenase FAD-linked subunit: C5F49_05260.
* Glycolate <=> Glyoxylate. Glycolate + NAD+ <=> Glyoxylate + NADH + H+ (R00717, EC 1.1.1.26). Catalysed by glyoxylate reductase: C5F49_02170.
* 3-Hydroxypropionyl-CoA <=> 3-Hydroxypropanoate. 3-Hydroxypropionyl-CoA + Orthophosphate + ADP <=> 3-Hydroxypropanoate + CoA + ATP (R03157, EC 6.2.1.-). Catalysed by 3-hydroxypropionyl-CoA synthetase (ADP-forming): C5F49_07030.
* Succinate + 2-Hydroxy-2,4-pentadienoate <=> 2-Hydroxy-6-oxonona-2,4-diene-1,9-dioate. 2-Hydroxy-2,4-pentadienoate + Succinate <=> 2-Hydroxy-6-oxonona-2,4-diene-1,9-dioate + H2O (R02603, EC 3.7.1.14). Catalysed by 2-hydroxy-6-oxonona-2,4-dienedioate hydrolase: C5F49_03580.
* Phosphoenolpyruvate <=> Enolpyruvoyl-2-diphospho-5'-guanosine. Phosphoenolpyruvate + GTP <=> Enolpyruvoyl-2-diphospho-5'-guanosine + Diphosphate (R12646, EC 2.7.7.105). Catalysed by 2-phospho-L-lactate/phosphoenolpyruvate guanylyltransferase: cofC.
* Enolpyruvoyl-2-diphospho-5'-guanosine + 7,8-Didemethyl-8-hydroxy-5-deazariboflavin <=> Dehydro coenzyme F420-0. Enolpyruvoyl-2-diphospho-5'-guanosine + 7,8-Didemethyl-8-hydroxy-5-deazariboflavin <=> GMP + Dehydro coenzyme F420-0 (R12648, EC 2.7.8.28). Catalysed by LPPG:FO 2-phospho-L-lactate transferase: C5F49_05785.
* Succinate semialdehyde <=> Succinate. Succinate semialdehyde + NAD+ + H2O <=> Succinate + NADH + H+ (R00713, EC 1.2.1.16). Catalysed by succinate-semialdehyde dehydrogenase / glutarate-semialdehyde dehydrogenase: C5F49_08315.
* Succinate semialdehyde <=> Succinate. Succinate semialdehyde + NADP+ + H2O <=> Succinate + NADPH + H+ (R00714, EC 1.2.1.16, 1.2.1.79). Catalysed by succinate-semialdehyde dehydrogenase / glutarate-semialdehyde dehydrogenase: C5F49_08315.
* 4-Hydroxybutanoic acid <=> 4-Hydroxybutyryl-CoA. 4-Hydroxybutanoic acid + ATP + CoA <=> 4-Hydroxybutyryl-CoA + ADP + Orthophosphate (R10758, EC 6.2.1.56). Catalysed by 4-hydroxybutyrate---CoA ligase (ADP-forming): C5F49_00995.
* L-Glutamate <=> 2-Oxoglutarate. L-Glutamate + NAD+ + H2O <=> 2-Oxoglutarate + Ammonia + NADH + H+ (R00243, EC 1.4.1.2). Catalysed by glutamate dehydrogenase: C5F49_07045.
* L-Glutamate <=> L-Glutamyl-tRNA(Glu). tRNA(Glu) + L-Glutamate + ATP <=> L-Glutamyl-tRNA(Glu) + Diphosphate + AMP (R05578, EC 6.1.1.17). Catalysed by glutamyl-tRNA synthetase: C5F49_01660.
* L-Glutamyl-tRNA(Glu) <=> (S)-4-Amino-5-oxopentanoate. L-Glutamyl-tRNA(Glu) + NADPH + H+ <=> (S)-4-Amino-5-oxopentanoate + tRNA(Glu) + NADP+ (R04109, EC 1.2.1.70). Catalysed by glutamyl-tRNA reductase: C5F49_01415, hemA (C5F49_02770).
* (S)-4-Amino-5-oxopentanoate <=> 5-Aminolevulinate. 5-Aminolevulinate <=> (S)-4-Amino-5-oxopentanoate (R02272, EC 5.4.3.8). Catalysed by glutamate-1-semialdehyde 2,1-aminomutase: hemL (C5F49_02640), C5F49_03520.
* 5-Aminolevulinate <=> Porphobilinogen. 2 5-Aminolevulinate <=> Porphobilinogen + 2 H2O (R00036, EC 4.2.1.24). Catalysed by porphobilinogen synthase: C5F49_02765.
* Porphobilinogen <=> Hydroxymethylbilane. 4 Porphobilinogen + H2O <=> Hydroxymethylbilane + 4 Ammonia (R00084, EC 2.5.1.61). Catalysed by hydroxymethylbilane synthase: C5F49_02645.
* Hydroxymethylbilane <=> Uroporphyrinogen III. Hydroxymethylbilane <=> Uroporphyrinogen III + H2O (R03165, EC 4.2.1.75). Catalysed by uroporphyrinogen-III synthase: C5F49_02655.
* Uroporphyrinogen III <=> Precorrin 2. 2 S-Adenosyl-L-methionine + Uroporphyrinogen III <=> 2 S-Adenosyl-L-homocysteine + Precorrin 2 (R03194, EC 2.1.1.107). Catalysed by uroporphyrin-III C-methyltransferase: cobA (C5F49_02650).
* Isocitrate <=> 2-Oxoglutarate. Isocitrate + NAD+ <=> 2-Oxoglutarate + CO2 + NADH + H+ (R00709, EC 1.1.1.41). Catalysed by isocitrate dehydrogenase (NAD+): C5F49_07215.
* 3-Phospho-D-glycerate <=> 3-Phosphonooxypyruvate. 3-Phospho-D-glycerate + NAD+ <=> 3-Phosphonooxypyruvate + NADH + H+ (R01513, EC 1.1.1.95). Catalysed by D-3-phosphoglycerate dehydrogenase / 2-oxoglutarate reductase: C5F49_06865.
* D-Ribose 5-phosphate <=> 5-Phospho-alpha-D-ribose 1-diphosphate. ATP + D-Ribose 5-phosphate <=> AMP + 5-Phospho-alpha-D-ribose 1-diphosphate (R01049, EC 2.7.6.1). Catalysed by ribose-phosphate pyrophosphokinase: C5F49_09070.
* Hydrogen sulfide + O-Acetyl-L-serine <=> Acetate + L-Cysteine. O-Acetyl-L-serine + Hydrogen sulfide <=> L-Cysteine + Acetate (R00897, EC 2.5.1.47). Catalysed by cysteine synthase: C5F49_07840.
* L-Serine <=> 5,10-Methylenetetrahydromethanopterin. L-Serine + 5,6,7,8-Tetrahydromethanopterin <=> 5,10-Methylenetetrahydromethanopterin + Glycine + H2O (R09099, EC 2.1.2.1). Catalysed by glycine hydroxymethyltransferase: C5F49_09170.
* 2-Phospho-D-glycerate <=> 3-Phospho-D-glycerate (R01518, EC 5.4.2.11, 5.4.2.12). Catalysed by 2,3-bisphosphoglycerate-dependent phosphoglycerate mutase: C5F49_00870; 2,3-bisphosphoglycerate-independent phosphoglycerate mutase: C5F49_02935.
* alpha-D-Glucose 6-phosphate <=> beta-D-Fructose 6-phosphate (R02740, EC 5.3.1.9). Catalysed by glucose/mannose-6-phosphate isomerase: C5F49_00790.
* 4-Hydroxybenzoate <=> Phenol. 4-Hydroxybenzoate <=> Phenol + CO2 (R01238, EC 4.1.1.61). Catalysed by flavin prenyltransferase: C5F49_04980.
* Links Coenzyme M + 5-Methyl-H4SPT and 2-(Methylthio)ethanesulfonate + Tetrahydrosarcinapterin. 5-Methyl-H4SPT + Coenzyme M + 2 Sodium cation(side 1) <=> Tetrahydrosarcinapterin + 2-(Methylthio)ethanesulfonate + 2 Sodium cation(side 2) (R12291, EC 7.2.1.4). Catalysed by tetrahydromethanopterin S-methyltransferase subunit A: C5F49_08915.
* Ammonia <=> L-Glutamine. ATP + L-Glutamate + Ammonia <=> ADP + Orthophosphate + L-Glutamine (R00253, EC 6.3.1.2). Catalysed by glutamine synthetase: glnA (C5F49_09055), glnA (C5F49_09155).
* 3'-Phosphoadenylyl sulfate <=> Adenylyl sulfate. 3'-Phosphoadenylyl sulfate + H2O <=> Adenylyl sulfate + Orthophosphate (R00508, EC 3.1.3.7). Catalysed by 3'(2'), 5'-bisphosphate nucleotidase: C5F49_00120.
* Hydrogen sulfide <=> Polysulfide. n Hydrogen sulfide + n Quinone <=> Polysulfide + n Hydroquinone (R10152, EC 1.8.5.4). Catalysed by sulfide:quinone oxidoreductase: C5F49_09130.
* Thiosulfate <=> Sulfite. Thiosulfate + Cyanide ion <=> Sulfite + Thiocyanate (R01931, EC 2.8.1.1). Catalysed by thiosulfate/3-mercaptopyruvate sulfurtransferase: C5F49_02375, C5F49_05575, C5F49_08600.
* O-Phospho-L-serine <=> L-Serine. O-Phospho-L-serine + H2O <=> L-Serine + Orthophosphate (R00582, EC 3.1.3.3). Catalysed by phosphoserine phosphatase: serB (C5F49_05625).
* Ethanol <=> Acetaldehyde. Ethanol + NAD+ <=> Acetaldehyde + NADH + H+ (R00754, EC 1.1.1.1). Catalysed by alcohol dehydrogenase, propanol-preferring: C5F49_02840, C5F49_06540.
* D-Fructose 1-phosphate <=> Glycerone phosphate. D-Fructose 1-phosphate <=> Glycerone phosphate + D-Glyceraldehyde (R02568, EC 4.1.2.13). Catalysed by fructose 1,6-bisphosphate aldolase/phosphatase: C5F49_03425; fructose-bisphosphate aldolase / 2-amino-3,7-dideoxy-D-threo-hept-6-ulosonate synthase: C5F49_03025.
* D-Glucose 1-phosphate <=> alpha-D-Glucose 6-phosphate (R00959, EC 5.4.2.2). Catalysed by phosphomannomutase / phosphoglucomutase: glmM (C5F49_01095).
* Benzoyl phosphate <=> Benzoate. Benzoyl phosphate + H2O <=> Benzoate + Orthophosphate (R01421, EC 3.6.1.7). Catalysed by acylphosphatase: C5F49_00605.
* L-Homoserine <=> O-Phospho-L-homoserine. ATP + L-Homoserine <=> ADP + O-Phospho-L-homoserine (R01771, EC 2.7.1.39). Catalysed by homoserine kinase: C5F49_00200.
* O-Phospho-L-homoserine <=> L-Threonine. O-Phospho-L-homoserine + H2O <=> L-Threonine + Orthophosphate (R01466, EC 4.2.3.1). Catalysed by threonine synthase: thrC (C5F49_04610), C5F49_08005.
* L-Homoserine <=> L-Aspartate 4-semialdehyde. L-Homoserine + NAD+ <=> L-Aspartate 4-semialdehyde + NADH + H+ (R01773, EC 1.1.1.3). Catalysed by homoserine dehydrogenase: C5F49_05455.
* L-Homoserine <=> L-Aspartate 4-semialdehyde. L-Homoserine + NADP+ <=> L-Aspartate 4-semialdehyde + NADPH + H+ (R01775, EC 1.1.1.3). Catalysed by homoserine dehydrogenase: C5F49_05455.
* trans-3-Chloro-2-propene-1-ol <=> trans-3-Chloroallyl aldehyde. trans-3-Chloro-2-propene-1-ol + NAD+ <=> trans-3-Chloroallyl aldehyde + NADH + H+ (R05233, EC 1.1.1.1). Catalysed by alcohol dehydrogenase, propanol-preferring: C5F49_02840, C5F49_06540.
* cis-3-Chloro-2-propene-1-ol <=> cis-3-Chloroallyl aldehyde. cis-3-Chloro-2-propene-1-ol + NAD+ <=> cis-3-Chloroallyl aldehyde + NADH + H+ (R05234, EC 1.1.1.1). Catalysed by alcohol dehydrogenase, propanol-preferring: C5F49_02840, C5F49_06540.
* 1-Hydroxymethylnaphthalene <=> 1-Naphthaldehyde. 1-Hydroxymethylnaphthalene + NAD+ <=> 1-Naphthaldehyde + NADH + H+ (R06917, EC 1.1.1.1). Catalysed by alcohol dehydrogenase, propanol-preferring: C5F49_02840, C5F49_06540.
* (2-Naphthyl)methanol <=> 2-Naphthaldehyde. (2-Naphthyl)methanol + NAD+ <=> 2-Naphthaldehyde + NADH + H+ (R06927, EC 1.1.1.1). Catalysed by alcohol dehydrogenase, propanol-preferring: C5F49_02840, C5F49_06540.

Name of this pathway: Microbial metabolism in diverse environments - Nitrosopumilus oxyclinae
KEGG pathway nox01120
Class: Pathway map

Modules complete in this genome:
* F420 biosynthesis, archaea (M00378)
* Assimilatory sulfate reduction, sulfate => H2S (M00176)
